modelKMX_BGL (edkerk/pcSecYeastSpecies): Reactions with no subsystem (part 79 of 113)
Organism: an organism or community that the file does not name
17128 reactions and 738 genes.

- 579 ATP + 1158 H2O + 579 GTP + 22 Val-tRNA(Val) + 9 Ile-tRNA(Ile) + 27 Leu-tRNA(Leu) + 2 Trp-tRNA(Trp) + 6 Met-tRNA(Met) + 5 Cys-tRNA(Cys) + 14 His-tRNA(His) + 12 Tyr-tRNA(Tyr) + 18 Ala-tRNA(Ala) + 15 Asn-tRNA(Asn) + 8 Gln-tRNA(Gln) + 25 Gly-tRNA(Gly) + 15 Lys-tRNA(Lys) + 14 Phe-tRNA(Phe) + 7 Pro-tRNA(Pro) + 13 Ser-tRNA(Ser) + 21 Thr-tRNA(Thr) + 14 Asp-tRNA(Asp) + 14 s_0428 + 28 s_0748 -> 1158 H+ + 579 ADP + 1158 phosphate + 579 GDP + 22 tRNA(Val), cytoplasmic + 9 tRNA(Ile), cytoplasmic + 27 tRNA(Leu), cytoplasmic + 2 tRNA(Trp), cytoplasmic + 6 tRNA(Met), cytoplasmic + 5 tRNA(Cys), cytoplasmic + 14 tRNA(His), cytoplasmic + 12 tRNA(Tyr), cytoplasmic + 18 tRNA(Ala), cytoplasmic + 15 tRNA(Asn), cytoplasmic + 8 tRNA(Gln), cytoplasmic + 25 tRNA(Gly), cytoplasmic + 15 tRNA(Lys), cytoplasmic + 14 tRNA(Phe), cytoplasmic + 7 tRNA(Pro), cytoplasmic + 13 tRNA(Ser), cytoplasmic + 21 tRNA(Thr), cytoplasmic + 14 tRNA(Asp), cytoplasmic + KLMA 30086 peptide + 14 s_1583 + 28 s_1591 in the cytoplasm. r_KLMA_30086_peptide_translation, no gene assigned.
- 1405 ATP + 2810 H2O + 1405 GTP + 53 Val-tRNA(Val) + 48 Ile-tRNA(Ile) + 58 Leu-tRNA(Leu) + 11 Trp-tRNA(Trp) + 19 Met-tRNA(Met) + 7 Cys-tRNA(Cys) + 19 His-tRNA(His) + 32 Tyr-tRNA(Tyr) + 53 Ala-tRNA(Ala) + 31 Asn-tRNA(Asn) + 19 Gln-tRNA(Gln) + 53 Gly-tRNA(Gly) + 64 Lys-tRNA(Lys) + 17 Phe-tRNA(Phe) + 28 Pro-tRNA(Pro) + 33 Ser-tRNA(Ser) + 44 Thr-tRNA(Thr) + 34 Asp-tRNA(Asp) + 23 s_0428 + 56 s_0748 -> 2810 H+ + 1405 ADP + 2810 phosphate + 1405 GDP + 53 tRNA(Val), cytoplasmic + 48 tRNA(Ile), cytoplasmic + 58 tRNA(Leu), cytoplasmic + 11 tRNA(Trp), cytoplasmic + 19 tRNA(Met), cytoplasmic + 7 tRNA(Cys), cytoplasmic + 19 tRNA(His), cytoplasmic + 32 tRNA(Tyr), cytoplasmic + 53 tRNA(Ala), cytoplasmic + 31 tRNA(Asn), cytoplasmic + 19 tRNA(Gln), cytoplasmic + 53 tRNA(Gly), cytoplasmic + 64 tRNA(Lys), cytoplasmic + 17 tRNA(Phe), cytoplasmic + 28 tRNA(Pro), cytoplasmic + 33 tRNA(Ser), cytoplasmic + 44 tRNA(Thr), cytoplasmic + 34 tRNA(Asp), cytoplasmic + KLMA 30088 peptide + 23 s_1583 + 56 s_1591 in the cytoplasm. r_KLMA_30088_peptide_translation, no gene assigned.
- 869 ATP + 1738 H2O + 869 GTP + 25 Val-tRNA(Val) + 23 Ile-tRNA(Ile) + 35 Leu-tRNA(Leu) + 12 Trp-tRNA(Trp) + 12 Met-tRNA(Met) + 3 Cys-tRNA(Cys) + 17 His-tRNA(His) + 18 Tyr-tRNA(Tyr) + 16 Ala-tRNA(Ala) + 30 Asn-tRNA(Asn) + 9 Gln-tRNA(Gln) + 33 Gly-tRNA(Gly) + 23 Lys-tRNA(Lys) + 31 Phe-tRNA(Phe) + 23 Pro-tRNA(Pro) + 48 Ser-tRNA(Ser) + 15 Thr-tRNA(Thr) + 18 Asp-tRNA(Asp) + 26 s_0428 + 17 s_0748 -> 1738 H+ + 869 ADP + 1738 phosphate + 869 GDP + 25 tRNA(Val), cytoplasmic + 23 tRNA(Ile), cytoplasmic + 35 tRNA(Leu), cytoplasmic + 12 tRNA(Trp), cytoplasmic + 12 tRNA(Met), cytoplasmic + 3 tRNA(Cys), cytoplasmic + 17 tRNA(His), cytoplasmic + 18 tRNA(Tyr), cytoplasmic + 16 tRNA(Ala), cytoplasmic + 30 tRNA(Asn), cytoplasmic + 9 tRNA(Gln), cytoplasmic + 33 tRNA(Gly), cytoplasmic + 23 tRNA(Lys), cytoplasmic + 31 tRNA(Phe), cytoplasmic + 23 tRNA(Pro), cytoplasmic + 48 tRNA(Ser), cytoplasmic + 15 tRNA(Thr), cytoplasmic + 18 tRNA(Asp), cytoplasmic + KLMA 30089 peptide + 26 s_1583 + 17 s_1591 in the cytoplasm. r_KLMA_30089_peptide_translation, no gene assigned.
- 641 ATP + 1282 H2O + 641 GTP + 27 Val-tRNA(Val) + 24 Ile-tRNA(Ile) + 27 Leu-tRNA(Leu) + Trp-tRNA(Trp) + 8 Met-tRNA(Met) + 4 Cys-tRNA(Cys) + 8 His-tRNA(His) + 13 Tyr-tRNA(Tyr) + 25 Ala-tRNA(Ala) + 20 Asn-tRNA(Asn) + 14 Gln-tRNA(Gln) + 32 Gly-tRNA(Gly) + 20 Lys-tRNA(Lys) + 18 Phe-tRNA(Phe) + 10 Pro-tRNA(Pro) + 21 Ser-tRNA(Ser) + 19 Thr-tRNA(Thr) + 6 Asp-tRNA(Asp) + 12 s_0428 + 11 s_0748 -> 1282 H+ + 641 ADP + 1282 phosphate + 641 GDP + 27 tRNA(Val), cytoplasmic + 24 tRNA(Ile), cytoplasmic + 27 tRNA(Leu), cytoplasmic + tRNA(Trp), cytoplasmic + 8 tRNA(Met), cytoplasmic + 4 tRNA(Cys), cytoplasmic + 8 tRNA(His), cytoplasmic + 13 tRNA(Tyr), cytoplasmic + 25 tRNA(Ala), cytoplasmic + 20 tRNA(Asn), cytoplasmic + 14 tRNA(Gln), cytoplasmic + 32 tRNA(Gly), cytoplasmic + 20 tRNA(Lys), cytoplasmic + 18 tRNA(Phe), cytoplasmic + 10 tRNA(Pro), cytoplasmic + 21 tRNA(Ser), cytoplasmic + 19 tRNA(Thr), cytoplasmic + 6 tRNA(Asp), cytoplasmic + KLMA 30093 peptide + 12 s_1583 + 11 s_1591 in the cytoplasm. r_KLMA_30093_peptide_translation, no gene assigned.
- 1135 ATP + 2270 H2O + 1135 GTP + 37 Val-tRNA(Val) + 36 Ile-tRNA(Ile) + 44 Leu-tRNA(Leu) + 5 Trp-tRNA(Trp) + 6 Met-tRNA(Met) + 5 Cys-tRNA(Cys) + 13 His-tRNA(His) + 27 Tyr-tRNA(Tyr) + 42 Ala-tRNA(Ala) + 23 Asn-tRNA(Asn) + 20 Gln-tRNA(Gln) + 56 Gly-tRNA(Gly) + 40 Lys-tRNA(Lys) + 27 Phe-tRNA(Phe) + 27 Pro-tRNA(Pro) + 34 Ser-tRNA(Ser) + 37 Thr-tRNA(Thr) + 30 Asp-tRNA(Asp) + 19 s_0428 + 39 s_0748 -> 2270 H+ + 1135 ADP + 2270 phosphate + 1135 GDP + 37 tRNA(Val), cytoplasmic + 36 tRNA(Ile), cytoplasmic + 44 tRNA(Leu), cytoplasmic + 5 tRNA(Trp), cytoplasmic + 6 tRNA(Met), cytoplasmic + 5 tRNA(Cys), cytoplasmic + 13 tRNA(His), cytoplasmic + 27 tRNA(Tyr), cytoplasmic + 42 tRNA(Ala), cytoplasmic + 23 tRNA(Asn), cytoplasmic + 20 tRNA(Gln), cytoplasmic + 56 tRNA(Gly), cytoplasmic + 40 tRNA(Lys), cytoplasmic + 27 tRNA(Phe), cytoplasmic + 27 tRNA(Pro), cytoplasmic + 34 tRNA(Ser), cytoplasmic + 37 tRNA(Thr), cytoplasmic + 30 tRNA(Asp), cytoplasmic + KLMA 30099 peptide + 19 s_1583 + 39 s_1591 in the cytoplasm. r_KLMA_30099_peptide_translation, no gene assigned.
- 1403 ATP + 2806 H2O + 1403 GTP + 52 Val-tRNA(Val) + 43 Ile-tRNA(Ile) + 56 Leu-tRNA(Leu) + 7 Trp-tRNA(Trp) + 21 Met-tRNA(Met) + 2 Cys-tRNA(Cys) + 20 His-tRNA(His) + 14 Tyr-tRNA(Tyr) + 68 Ala-tRNA(Ala) + 30 Asn-tRNA(Asn) + 36 Gln-tRNA(Gln) + 54 Gly-tRNA(Gly) + 43 Lys-tRNA(Lys) + 21 Phe-tRNA(Phe) + 45 Pro-tRNA(Pro) + 43 Ser-tRNA(Ser) + 42 Thr-tRNA(Thr) + 33 Asp-tRNA(Asp) + 33 s_0428 + 38 s_0748 -> 2806 H+ + 1403 ADP + 2806 phosphate + 1403 GDP + 52 tRNA(Val), cytoplasmic + 43 tRNA(Ile), cytoplasmic + 56 tRNA(Leu), cytoplasmic + 7 tRNA(Trp), cytoplasmic + 21 tRNA(Met), cytoplasmic + 2 tRNA(Cys), cytoplasmic + 20 tRNA(His), cytoplasmic + 14 tRNA(Tyr), cytoplasmic + 68 tRNA(Ala), cytoplasmic + 30 tRNA(Asn), cytoplasmic + 36 tRNA(Gln), cytoplasmic + 54 tRNA(Gly), cytoplasmic + 43 tRNA(Lys), cytoplasmic + 21 tRNA(Phe), cytoplasmic + 45 tRNA(Pro), cytoplasmic + 43 tRNA(Ser), cytoplasmic + 42 tRNA(Thr), cytoplasmic + 33 tRNA(Asp), cytoplasmic + KLMA 30105 peptide + 33 s_1583 + 38 s_1591 in the cytoplasm. r_KLMA_30105_peptide_translation, no gene assigned.
- 1045 ATP + 2090 H2O + 1045 GTP + 28 Val-tRNA(Val) + 48 Ile-tRNA(Ile) + 42 Leu-tRNA(Leu) + 5 Trp-tRNA(Trp) + 9 Met-tRNA(Met) + 9 Cys-tRNA(Cys) + 10 His-tRNA(His) + 19 Tyr-tRNA(Tyr) + 35 Ala-tRNA(Ala) + 19 Asn-tRNA(Asn) + 13 Gln-tRNA(Gln) + 32 Gly-tRNA(Gly) + 40 Lys-tRNA(Lys) + 30 Phe-tRNA(Phe) + 26 Pro-tRNA(Pro) + 37 Ser-tRNA(Ser) + 31 Thr-tRNA(Thr) + 26 Asp-tRNA(Asp) + 25 s_0428 + 38 s_0748 -> 2090 H+ + 1045 ADP + 2090 phosphate + 1045 GDP + 28 tRNA(Val), cytoplasmic + 48 tRNA(Ile), cytoplasmic + 42 tRNA(Leu), cytoplasmic + 5 tRNA(Trp), cytoplasmic + 9 tRNA(Met), cytoplasmic + 9 tRNA(Cys), cytoplasmic + 10 tRNA(His), cytoplasmic + 19 tRNA(Tyr), cytoplasmic + 35 tRNA(Ala), cytoplasmic + 19 tRNA(Asn), cytoplasmic + 13 tRNA(Gln), cytoplasmic + 32 tRNA(Gly), cytoplasmic + 40 tRNA(Lys), cytoplasmic + 30 tRNA(Phe), cytoplasmic + 26 tRNA(Pro), cytoplasmic + 37 tRNA(Ser), cytoplasmic + 31 tRNA(Thr), cytoplasmic + 26 tRNA(Asp), cytoplasmic + KLMA 30107 peptide + 25 s_1583 + 38 s_1591 in the cytoplasm. r_KLMA_30107_peptide_translation, no gene assigned.
- 875 ATP + 1750 H2O + 875 GTP + 37 Val-tRNA(Val) + 25 Ile-tRNA(Ile) + 50 Leu-tRNA(Leu) + 5 Trp-tRNA(Trp) + 6 Met-tRNA(Met) + 9 Cys-tRNA(Cys) + 16 His-tRNA(His) + 11 Tyr-tRNA(Tyr) + 28 Ala-tRNA(Ala) + 20 Asn-tRNA(Asn) + 27 Gln-tRNA(Gln) + 33 Gly-tRNA(Gly) + 26 Lys-tRNA(Lys) + 12 Phe-tRNA(Phe) + 16 Pro-tRNA(Pro) + 34 Ser-tRNA(Ser) + 26 Thr-tRNA(Thr) + 21 Asp-tRNA(Asp) + 13 s_0428 + 22 s_0748 -> 1750 H+ + 875 ADP + 1750 phosphate + 875 GDP + 37 tRNA(Val), cytoplasmic + 25 tRNA(Ile), cytoplasmic + 50 tRNA(Leu), cytoplasmic + 5 tRNA(Trp), cytoplasmic + 6 tRNA(Met), cytoplasmic + 9 tRNA(Cys), cytoplasmic + 16 tRNA(His), cytoplasmic + 11 tRNA(Tyr), cytoplasmic + 28 tRNA(Ala), cytoplasmic + 20 tRNA(Asn), cytoplasmic + 27 tRNA(Gln), cytoplasmic + 33 tRNA(Gly), cytoplasmic + 26 tRNA(Lys), cytoplasmic + 12 tRNA(Phe), cytoplasmic + 16 tRNA(Pro), cytoplasmic + 34 tRNA(Ser), cytoplasmic + 26 tRNA(Thr), cytoplasmic + 21 tRNA(Asp), cytoplasmic + KLMA 30111 peptide + 13 s_1583 + 22 s_1591 in the cytoplasm. r_KLMA_30111_peptide_translation, no gene assigned.
- 365 ATP + 730 H2O + 365 GTP + 16 Val-tRNA(Val) + 10 Ile-tRNA(Ile) + 25 Leu-tRNA(Leu) + 3 Trp-tRNA(Trp) + 5 Met-tRNA(Met) + Cys-tRNA(Cys) + 4 His-tRNA(His) + 9 Tyr-tRNA(Tyr) + 12 Ala-tRNA(Ala) + 8 Asn-tRNA(Asn) + 5 Gln-tRNA(Gln) + 16 Gly-tRNA(Gly) + 9 Lys-tRNA(Lys) + 10 Phe-tRNA(Phe) + 6 Pro-tRNA(Pro) + 13 Ser-tRNA(Ser) + 14 Thr-tRNA(Thr) + 2 Asp-tRNA(Asp) + 8 s_0428 + 6 s_0748 -> 730 H+ + 365 ADP + 730 phosphate + 365 GDP + 16 tRNA(Val), cytoplasmic + 10 tRNA(Ile), cytoplasmic + 25 tRNA(Leu), cytoplasmic + 3 tRNA(Trp), cytoplasmic + 5 tRNA(Met), cytoplasmic + tRNA(Cys), cytoplasmic + 4 tRNA(His), cytoplasmic + 9 tRNA(Tyr), cytoplasmic + 12 tRNA(Ala), cytoplasmic + 8 tRNA(Asn), cytoplasmic + 5 tRNA(Gln), cytoplasmic + 16 tRNA(Gly), cytoplasmic + 9 tRNA(Lys), cytoplasmic + 10 tRNA(Phe), cytoplasmic + 6 tRNA(Pro), cytoplasmic + 13 tRNA(Ser), cytoplasmic + 14 tRNA(Thr), cytoplasmic + 2 tRNA(Asp), cytoplasmic + KLMA 30124 peptide + 8 s_1583 + 6 s_1591 in the cytoplasm. r_KLMA_30124_peptide_translation, no gene assigned.
- 979 ATP + 1958 H2O + 979 GTP + 37 Val-tRNA(Val) + 38 Ile-tRNA(Ile) + 37 Leu-tRNA(Leu) + 3 Trp-tRNA(Trp) + 9 Met-tRNA(Met) + 6 Cys-tRNA(Cys) + 12 His-tRNA(His) + 12 Tyr-tRNA(Tyr) + 39 Ala-tRNA(Ala) + 20 Asn-tRNA(Asn) + 16 Gln-tRNA(Gln) + 48 Gly-tRNA(Gly) + 37 Lys-tRNA(Lys) + 25 Phe-tRNA(Phe) + 20 Pro-tRNA(Pro) + 33 Ser-tRNA(Ser) + 27 Thr-tRNA(Thr) + 25 Asp-tRNA(Asp) + 12 s_0428 + 33 s_0748 -> 1958 H+ + 979 ADP + 1958 phosphate + 979 GDP + 37 tRNA(Val), cytoplasmic + 38 tRNA(Ile), cytoplasmic + 37 tRNA(Leu), cytoplasmic + 3 tRNA(Trp), cytoplasmic + 9 tRNA(Met), cytoplasmic + 6 tRNA(Cys), cytoplasmic + 12 tRNA(His), cytoplasmic + 12 tRNA(Tyr), cytoplasmic + 39 tRNA(Ala), cytoplasmic + 20 tRNA(Asn), cytoplasmic + 16 tRNA(Gln), cytoplasmic + 48 tRNA(Gly), cytoplasmic + 37 tRNA(Lys), cytoplasmic + 25 tRNA(Phe), cytoplasmic + 20 tRNA(Pro), cytoplasmic + 33 tRNA(Ser), cytoplasmic + 27 tRNA(Thr), cytoplasmic + 25 tRNA(Asp), cytoplasmic + KLMA 30136 peptide + 12 s_1583 + 33 s_1591 in the cytoplasm. r_KLMA_30136_peptide_translation, no gene assigned.
- 593 ATP + 1186 H2O + 593 GTP + 25 Val-tRNA(Val) + 19 Ile-tRNA(Ile) + 36 Leu-tRNA(Leu) + Trp-tRNA(Trp) + 5 Met-tRNA(Met) + 4 Cys-tRNA(Cys) + 10 His-tRNA(His) + 5 Tyr-tRNA(Tyr) + 18 Ala-tRNA(Ala) + 13 Asn-tRNA(Asn) + 15 Gln-tRNA(Gln) + 12 Gly-tRNA(Gly) + 14 Lys-tRNA(Lys) + 7 Phe-tRNA(Phe) + 18 Pro-tRNA(Pro) + 28 Ser-tRNA(Ser) + 15 Thr-tRNA(Thr) + 14 Asp-tRNA(Asp) + 18 s_0428 + 19 s_0748 -> 1186 H+ + 593 ADP + 1186 phosphate + 593 GDP + 25 tRNA(Val), cytoplasmic + 19 tRNA(Ile), cytoplasmic + 36 tRNA(Leu), cytoplasmic + tRNA(Trp), cytoplasmic + 5 tRNA(Met), cytoplasmic + 4 tRNA(Cys), cytoplasmic + 10 tRNA(His), cytoplasmic + 5 tRNA(Tyr), cytoplasmic + 18 tRNA(Ala), cytoplasmic + 13 tRNA(Asn), cytoplasmic + 15 tRNA(Gln), cytoplasmic + 12 tRNA(Gly), cytoplasmic + 14 tRNA(Lys), cytoplasmic + 7 tRNA(Phe), cytoplasmic + 18 tRNA(Pro), cytoplasmic + 28 tRNA(Ser), cytoplasmic + 15 tRNA(Thr), cytoplasmic + 14 tRNA(Asp), cytoplasmic + KLMA 30148 peptide + 18 s_1583 + 19 s_1591 in the cytoplasm. r_KLMA_30148_peptide_translation, no gene assigned.
- 833 ATP + 1666 H2O + 833 GTP + 30 Val-tRNA(Val) + 32 Ile-tRNA(Ile) + 30 Leu-tRNA(Leu) + 5 Trp-tRNA(Trp) + 12 Met-tRNA(Met) + Cys-tRNA(Cys) + 10 His-tRNA(His) + 16 Tyr-tRNA(Tyr) + 27 Ala-tRNA(Ala) + 14 Asn-tRNA(Asn) + 14 Gln-tRNA(Gln) + 27 Gly-tRNA(Gly) + 37 Lys-tRNA(Lys) + 18 Phe-tRNA(Phe) + 12 Pro-tRNA(Pro) + 22 Ser-tRNA(Ser) + 34 Thr-tRNA(Thr) + 31 Asp-tRNA(Asp) + 15 s_0428 + 29 s_0748 -> 1666 H+ + 833 ADP + 1666 phosphate + 833 GDP + 30 tRNA(Val), cytoplasmic + 32 tRNA(Ile), cytoplasmic + 30 tRNA(Leu), cytoplasmic + 5 tRNA(Trp), cytoplasmic + 12 tRNA(Met), cytoplasmic + tRNA(Cys), cytoplasmic + 10 tRNA(His), cytoplasmic + 16 tRNA(Tyr), cytoplasmic + 27 tRNA(Ala), cytoplasmic + 14 tRNA(Asn), cytoplasmic + 14 tRNA(Gln), cytoplasmic + 27 tRNA(Gly), cytoplasmic + 37 tRNA(Lys), cytoplasmic + 18 tRNA(Phe), cytoplasmic + 12 tRNA(Pro), cytoplasmic + 22 tRNA(Ser), cytoplasmic + 34 tRNA(Thr), cytoplasmic + 31 tRNA(Asp), cytoplasmic + KLMA 30149 peptide + 15 s_1583 + 29 s_1591 in the cytoplasm. r_KLMA_30149_peptide_translation, no gene assigned.
- 1393 ATP + 2786 H2O + 1393 GTP + 38 Val-tRNA(Val) + 47 Ile-tRNA(Ile) + 70 Leu-tRNA(Leu) + 4 Trp-tRNA(Trp) + 19 Met-tRNA(Met) + 10 Cys-tRNA(Cys) + 13 His-tRNA(His) + 31 Tyr-tRNA(Tyr) + 28 Ala-tRNA(Ala) + 48 Asn-tRNA(Asn) + 29 Gln-tRNA(Gln) + 45 Gly-tRNA(Gly) + 44 Lys-tRNA(Lys) + 40 Phe-tRNA(Phe) + 27 Pro-tRNA(Pro) + 59 Ser-tRNA(Ser) + 25 Thr-tRNA(Thr) + 48 Asp-tRNA(Asp) + 28 s_0428 + 43 s_0748 -> 2786 H+ + 1393 ADP + 2786 phosphate + 1393 GDP + 38 tRNA(Val), cytoplasmic + 47 tRNA(Ile), cytoplasmic + 70 tRNA(Leu), cytoplasmic + 4 tRNA(Trp), cytoplasmic + 19 tRNA(Met), cytoplasmic + 10 tRNA(Cys), cytoplasmic + 13 tRNA(His), cytoplasmic + 31 tRNA(Tyr), cytoplasmic + 28 tRNA(Ala), cytoplasmic + 48 tRNA(Asn), cytoplasmic + 29 tRNA(Gln), cytoplasmic + 45 tRNA(Gly), cytoplasmic + 44 tRNA(Lys), cytoplasmic + 40 tRNA(Phe), cytoplasmic + 27 tRNA(Pro), cytoplasmic + 59 tRNA(Ser), cytoplasmic + 25 tRNA(Thr), cytoplasmic + 48 tRNA(Asp), cytoplasmic + KLMA 30152 peptide + 28 s_1583 + 43 s_1591 in the cytoplasm. r_KLMA_30152_peptide_translation, no gene assigned.
- 1339 ATP + 2678 H2O + 1339 GTP + 39 Val-tRNA(Val) + 37 Ile-tRNA(Ile) + 61 Leu-tRNA(Leu) + 10 Trp-tRNA(Trp) + 16 Met-tRNA(Met) + 5 Cys-tRNA(Cys) + 22 His-tRNA(His) + 30 Tyr-tRNA(Tyr) + 40 Ala-tRNA(Ala) + 45 Asn-tRNA(Asn) + 16 Gln-tRNA(Gln) + 32 Gly-tRNA(Gly) + 32 Lys-tRNA(Lys) + 35 Phe-tRNA(Phe) + 32 Pro-tRNA(Pro) + 43 Ser-tRNA(Ser) + 32 Thr-tRNA(Thr) + 42 Asp-tRNA(Asp) + 43 s_0428 + 57 s_0748 -> 2678 H+ + 1339 ADP + 2678 phosphate + 1339 GDP + 39 tRNA(Val), cytoplasmic + 37 tRNA(Ile), cytoplasmic + 61 tRNA(Leu), cytoplasmic + 10 tRNA(Trp), cytoplasmic + 16 tRNA(Met), cytoplasmic + 5 tRNA(Cys), cytoplasmic + 22 tRNA(His), cytoplasmic + 30 tRNA(Tyr), cytoplasmic + 40 tRNA(Ala), cytoplasmic + 45 tRNA(Asn), cytoplasmic + 16 tRNA(Gln), cytoplasmic + 32 tRNA(Gly), cytoplasmic + 32 tRNA(Lys), cytoplasmic + 35 tRNA(Phe), cytoplasmic + 32 tRNA(Pro), cytoplasmic + 43 tRNA(Ser), cytoplasmic + 32 tRNA(Thr), cytoplasmic + 42 tRNA(Asp), cytoplasmic + KLMA 30154 peptide + 43 s_1583 + 57 s_1591 in the cytoplasm. r_KLMA_30154_peptide_translation, no gene assigned.
- 1119 ATP + 2238 H2O + 1119 GTP + 26 Val-tRNA(Val) + 25 Ile-tRNA(Ile) + 51 Leu-tRNA(Leu) + 18 Trp-tRNA(Trp) + 11 Met-tRNA(Met) + 8 Cys-tRNA(Cys) + 22 His-tRNA(His) + 20 Tyr-tRNA(Tyr) + 19 Ala-tRNA(Ala) + 32 Asn-tRNA(Asn) + 23 Gln-tRNA(Gln) + 33 Gly-tRNA(Gly) + 31 Lys-tRNA(Lys) + 31 Phe-tRNA(Phe) + 38 Pro-tRNA(Pro) + 54 Ser-tRNA(Ser) + 32 Thr-tRNA(Thr) + 25 Asp-tRNA(Asp) + 24 s_0428 + 36 s_0748 -> 2238 H+ + 1119 ADP + 2238 phosphate + 1119 GDP + 26 tRNA(Val), cytoplasmic + 25 tRNA(Ile), cytoplasmic + 51 tRNA(Leu), cytoplasmic + 18 tRNA(Trp), cytoplasmic + 11 tRNA(Met), cytoplasmic + 8 tRNA(Cys), cytoplasmic + 22 tRNA(His), cytoplasmic + 20 tRNA(Tyr), cytoplasmic + 19 tRNA(Ala), cytoplasmic + 32 tRNA(Asn), cytoplasmic + 23 tRNA(Gln), cytoplasmic + 33 tRNA(Gly), cytoplasmic + 31 tRNA(Lys), cytoplasmic + 31 tRNA(Phe), cytoplasmic + 38 tRNA(Pro), cytoplasmic + 54 tRNA(Ser), cytoplasmic + 32 tRNA(Thr), cytoplasmic + 25 tRNA(Asp), cytoplasmic + KLMA 30155 peptide + 24 s_1583 + 36 s_1591 in the cytoplasm. r_KLMA_30155_peptide_translation, no gene assigned.
- 437 ATP + 874 H2O + 437 GTP + 23 Val-tRNA(Val) + 17 Ile-tRNA(Ile) + 26 Leu-tRNA(Leu) + 3 Trp-tRNA(Trp) + 7 Met-tRNA(Met) + Cys-tRNA(Cys) + 2 His-tRNA(His) + 17 Tyr-tRNA(Tyr) + 24 Ala-tRNA(Ala) + 7 Asn-tRNA(Asn) + 5 Gln-tRNA(Gln) + 10 Gly-tRNA(Gly) + 15 Lys-tRNA(Lys) + 13 Phe-tRNA(Phe) + 9 Pro-tRNA(Pro) + 12 Ser-tRNA(Ser) + 10 Thr-tRNA(Thr) + 2 Asp-tRNA(Asp) + 7 s_0428 + 8 s_0748 -> 874 H+ + 437 ADP + 874 phosphate + 437 GDP + 23 tRNA(Val), cytoplasmic + 17 tRNA(Ile), cytoplasmic + 26 tRNA(Leu), cytoplasmic + 3 tRNA(Trp), cytoplasmic + 7 tRNA(Met), cytoplasmic + tRNA(Cys), cytoplasmic + 2 tRNA(His), cytoplasmic + 17 tRNA(Tyr), cytoplasmic + 24 tRNA(Ala), cytoplasmic + 7 tRNA(Asn), cytoplasmic + 5 tRNA(Gln), cytoplasmic + 10 tRNA(Gly), cytoplasmic + 15 tRNA(Lys), cytoplasmic + 13 tRNA(Phe), cytoplasmic + 9 tRNA(Pro), cytoplasmic + 12 tRNA(Ser), cytoplasmic + 10 tRNA(Thr), cytoplasmic + 2 tRNA(Asp), cytoplasmic + KLMA 30158 peptide + 7 s_1583 + 8 s_1591 in the cytoplasm. r_KLMA_30158_peptide_translation, no gene assigned.
- 887 ATP + 1774 H2O + 887 GTP + 28 Val-tRNA(Val) + 36 Ile-tRNA(Ile) + 61 Leu-tRNA(Leu) + 7 Trp-tRNA(Trp) + 13 Met-tRNA(Met) + 6 Cys-tRNA(Cys) + 6 His-tRNA(His) + 17 Tyr-tRNA(Tyr) + 28 Ala-tRNA(Ala) + 19 Asn-tRNA(Asn) + 10 Gln-tRNA(Gln) + 24 Gly-tRNA(Gly) + 18 Lys-tRNA(Lys) + 37 Phe-tRNA(Phe) + 11 Pro-tRNA(Pro) + 47 Ser-tRNA(Ser) + 27 Thr-tRNA(Thr) + 15 Asp-tRNA(Asp) + 21 s_0428 + 12 s_0748 -> 1774 H+ + 887 ADP + 1774 phosphate + 887 GDP + 28 tRNA(Val), cytoplasmic + 36 tRNA(Ile), cytoplasmic + 61 tRNA(Leu), cytoplasmic + 7 tRNA(Trp), cytoplasmic + 13 tRNA(Met), cytoplasmic + 6 tRNA(Cys), cytoplasmic + 6 tRNA(His), cytoplasmic + 17 tRNA(Tyr), cytoplasmic + 28 tRNA(Ala), cytoplasmic + 19 tRNA(Asn), cytoplasmic + 10 tRNA(Gln), cytoplasmic + 24 tRNA(Gly), cytoplasmic + 18 tRNA(Lys), cytoplasmic + 37 tRNA(Phe), cytoplasmic + 11 tRNA(Pro), cytoplasmic + 47 tRNA(Ser), cytoplasmic + 27 tRNA(Thr), cytoplasmic + 15 tRNA(Asp), cytoplasmic + KLMA 30164 peptide + 21 s_1583 + 12 s_1591 in the cytoplasm. r_KLMA_30164_peptide_translation, no gene assigned.
- 683 ATP + 1366 H2O + 683 GTP + 23 Val-tRNA(Val) + 23 Ile-tRNA(Ile) + 25 Leu-tRNA(Leu) + Trp-tRNA(Trp) + 10 Met-tRNA(Met) + 7 Cys-tRNA(Cys) + 9 His-tRNA(His) + 7 Tyr-tRNA(Tyr) + 33 Ala-tRNA(Ala) + 19 Asn-tRNA(Asn) + 9 Gln-tRNA(Gln) + 14 Gly-tRNA(Gly) + 28 Lys-tRNA(Lys) + 22 Phe-tRNA(Phe) + 8 Pro-tRNA(Pro) + 25 Ser-tRNA(Ser) + 20 Thr-tRNA(Thr) + 23 Asp-tRNA(Asp) + 9 s_0428 + 26 s_0748 -> 1366 H+ + 683 ADP + 1366 phosphate + 683 GDP + 23 tRNA(Val), cytoplasmic + 23 tRNA(Ile), cytoplasmic + 25 tRNA(Leu), cytoplasmic + tRNA(Trp), cytoplasmic + 10 tRNA(Met), cytoplasmic + 7 tRNA(Cys), cytoplasmic + 9 tRNA(His), cytoplasmic + 7 tRNA(Tyr), cytoplasmic + 33 tRNA(Ala), cytoplasmic + 19 tRNA(Asn), cytoplasmic + 9 tRNA(Gln), cytoplasmic + 14 tRNA(Gly), cytoplasmic + 28 tRNA(Lys), cytoplasmic + 22 tRNA(Phe), cytoplasmic + 8 tRNA(Pro), cytoplasmic + 25 tRNA(Ser), cytoplasmic + 20 tRNA(Thr), cytoplasmic + 23 tRNA(Asp), cytoplasmic + KLMA 30168 peptide + 9 s_1583 + 26 s_1591 in the cytoplasm. r_KLMA_30168_peptide_translation, no gene assigned.
- 1843 ATP + 3686 H2O + 1843 GTP + 56 Val-tRNA(Val) + 57 Ile-tRNA(Ile) + 85 Leu-tRNA(Leu) + 9 Trp-tRNA(Trp) + 23 Met-tRNA(Met) + 12 Cys-tRNA(Cys) + 19 His-tRNA(His) + 34 Tyr-tRNA(Tyr) + 33 Ala-tRNA(Ala) + 44 Asn-tRNA(Asn) + 24 Gln-tRNA(Gln) + 42 Gly-tRNA(Gly) + 64 Lys-tRNA(Lys) + 47 Phe-tRNA(Phe) + 38 Pro-tRNA(Pro) + 95 Ser-tRNA(Ser) + 45 Thr-tRNA(Thr) + 71 Asp-tRNA(Asp) + 53 s_0428 + 70 s_0748 -> 3686 H+ + 1843 ADP + 3686 phosphate + 1843 GDP + 56 tRNA(Val), cytoplasmic + 57 tRNA(Ile), cytoplasmic + 85 tRNA(Leu), cytoplasmic + 9 tRNA(Trp), cytoplasmic + 23 tRNA(Met), cytoplasmic + 12 tRNA(Cys), cytoplasmic + 19 tRNA(His), cytoplasmic + 34 tRNA(Tyr), cytoplasmic + 33 tRNA(Ala), cytoplasmic + 44 tRNA(Asn), cytoplasmic + 24 tRNA(Gln), cytoplasmic + 42 tRNA(Gly), cytoplasmic + 64 tRNA(Lys), cytoplasmic + 47 tRNA(Phe), cytoplasmic + 38 tRNA(Pro), cytoplasmic + 95 tRNA(Ser), cytoplasmic + 45 tRNA(Thr), cytoplasmic + 71 tRNA(Asp), cytoplasmic + KLMA 30194 peptide + 53 s_1583 + 70 s_1591 in the cytoplasm. r_KLMA_30194_peptide_translation, no gene assigned.
- 1161 ATP + 2322 H2O + 1161 GTP + 23 Val-tRNA(Val) + 48 Ile-tRNA(Ile) + 50 Leu-tRNA(Leu) + 12 Trp-tRNA(Trp) + 11 Met-tRNA(Met) + 9 Cys-tRNA(Cys) + 15 His-tRNA(His) + 28 Tyr-tRNA(Tyr) + 34 Ala-tRNA(Ala) + 41 Asn-tRNA(Asn) + 22 Gln-tRNA(Gln) + 29 Gly-tRNA(Gly) + 42 Lys-tRNA(Lys) + 22 Phe-tRNA(Phe) + 29 Pro-tRNA(Pro) + 42 Ser-tRNA(Ser) + 30 Thr-tRNA(Thr) + 32 Asp-tRNA(Asp) + 26 s_0428 + 35 s_0748 -> 2322 H+ + 1161 ADP + 2322 phosphate + 1161 GDP + 23 tRNA(Val), cytoplasmic + 48 tRNA(Ile), cytoplasmic + 50 tRNA(Leu), cytoplasmic + 12 tRNA(Trp), cytoplasmic + 11 tRNA(Met), cytoplasmic + 9 tRNA(Cys), cytoplasmic + 15 tRNA(His), cytoplasmic + 28 tRNA(Tyr), cytoplasmic + 34 tRNA(Ala), cytoplasmic + 41 tRNA(Asn), cytoplasmic + 22 tRNA(Gln), cytoplasmic + 29 tRNA(Gly), cytoplasmic + 42 tRNA(Lys), cytoplasmic + 22 tRNA(Phe), cytoplasmic + 29 tRNA(Pro), cytoplasmic + 42 tRNA(Ser), cytoplasmic + 30 tRNA(Thr), cytoplasmic + 32 tRNA(Asp), cytoplasmic + KLMA 30196 peptide + 26 s_1583 + 35 s_1591 in the cytoplasm. r_KLMA_30196_peptide_translation, no gene assigned.
- 813 ATP + 1626 H2O + 813 GTP + 21 Val-tRNA(Val) + 25 Ile-tRNA(Ile) + 35 Leu-tRNA(Leu) + 6 Trp-tRNA(Trp) + 13 Met-tRNA(Met) + 3 Cys-tRNA(Cys) + 11 His-tRNA(His) + 11 Tyr-tRNA(Tyr) + 40 Ala-tRNA(Ala) + 21 Asn-tRNA(Asn) + 8 Gln-tRNA(Gln) + 15 Gly-tRNA(Gly) + 36 Lys-tRNA(Lys) + 29 Phe-tRNA(Phe) + 12 Pro-tRNA(Pro) + 21 Ser-tRNA(Ser) + 16 Thr-tRNA(Thr) + 22 Asp-tRNA(Asp) + 16 s_0428 + 45 s_0748 -> 1626 H+ + 813 ADP + 1626 phosphate + 813 GDP + 21 tRNA(Val), cytoplasmic + 25 tRNA(Ile), cytoplasmic + 35 tRNA(Leu), cytoplasmic + 6 tRNA(Trp), cytoplasmic + 13 tRNA(Met), cytoplasmic + 3 tRNA(Cys), cytoplasmic + 11 tRNA(His), cytoplasmic + 11 tRNA(Tyr), cytoplasmic + 40 tRNA(Ala), cytoplasmic + 21 tRNA(Asn), cytoplasmic + 8 tRNA(Gln), cytoplasmic + 15 tRNA(Gly), cytoplasmic + 36 tRNA(Lys), cytoplasmic + 29 tRNA(Phe), cytoplasmic + 12 tRNA(Pro), cytoplasmic + 21 tRNA(Ser), cytoplasmic + 16 tRNA(Thr), cytoplasmic + 22 tRNA(Asp), cytoplasmic + KLMA 30199 peptide + 16 s_1583 + 45 s_1591 in the cytoplasm. r_KLMA_30199_peptide_translation, no gene assigned.
- 1033 ATP + 2066 H2O + 1033 GTP + 30 Val-tRNA(Val) + 25 Ile-tRNA(Ile) + 55 Leu-tRNA(Leu) + 7 Trp-tRNA(Trp) + 14 Met-tRNA(Met) + 8 Cys-tRNA(Cys) + 11 His-tRNA(His) + 29 Tyr-tRNA(Tyr) + 24 Ala-tRNA(Ala) + 24 Asn-tRNA(Asn) + 27 Gln-tRNA(Gln) + 23 Gly-tRNA(Gly) + 39 Lys-tRNA(Lys) + 28 Phe-tRNA(Phe) + 25 Pro-tRNA(Pro) + 31 Ser-tRNA(Ser) + 33 Thr-tRNA(Thr) + 31 Asp-tRNA(Asp) + 22 s_0428 + 30 s_0748 -> 2066 H+ + 1033 ADP + 2066 phosphate + 1033 GDP + 30 tRNA(Val), cytoplasmic + 25 tRNA(Ile), cytoplasmic + 55 tRNA(Leu), cytoplasmic + 7 tRNA(Trp), cytoplasmic + 14 tRNA(Met), cytoplasmic + 8 tRNA(Cys), cytoplasmic + 11 tRNA(His), cytoplasmic + 29 tRNA(Tyr), cytoplasmic + 24 tRNA(Ala), cytoplasmic + 24 tRNA(Asn), cytoplasmic + 27 tRNA(Gln), cytoplasmic + 23 tRNA(Gly), cytoplasmic + 39 tRNA(Lys), cytoplasmic + 28 tRNA(Phe), cytoplasmic + 25 tRNA(Pro), cytoplasmic + 31 tRNA(Ser), cytoplasmic + 33 tRNA(Thr), cytoplasmic + 31 tRNA(Asp), cytoplasmic + KLMA 30203 peptide + 22 s_1583 + 30 s_1591 in the cytoplasm. r_KLMA_30203_peptide_translation, no gene assigned.
- 1003 ATP + 2006 H2O + 1003 GTP + 49 Val-tRNA(Val) + 35 Ile-tRNA(Ile) + 49 Leu-tRNA(Leu) + 2 Trp-tRNA(Trp) + 12 Met-tRNA(Met) + 7 Cys-tRNA(Cys) + 9 His-tRNA(His) + 16 Tyr-tRNA(Tyr) + 34 Ala-tRNA(Ala) + 26 Asn-tRNA(Asn) + 10 Gln-tRNA(Gln) + 39 Gly-tRNA(Gly) + 33 Lys-tRNA(Lys) + 26 Phe-tRNA(Phe) + 28 Pro-tRNA(Pro) + 26 Ser-tRNA(Ser) + 20 Thr-tRNA(Thr) + 29 Asp-tRNA(Asp) + 23 s_0428 + 28 s_0748 -> 2006 H+ + 1003 ADP + 2006 phosphate + 1003 GDP + 49 tRNA(Val), cytoplasmic + 35 tRNA(Ile), cytoplasmic + 49 tRNA(Leu), cytoplasmic + 2 tRNA(Trp), cytoplasmic + 12 tRNA(Met), cytoplasmic + 7 tRNA(Cys), cytoplasmic + 9 tRNA(His), cytoplasmic + 16 tRNA(Tyr), cytoplasmic + 34 tRNA(Ala), cytoplasmic + 26 tRNA(Asn), cytoplasmic + 10 tRNA(Gln), cytoplasmic + 39 tRNA(Gly), cytoplasmic + 33 tRNA(Lys), cytoplasmic + 26 tRNA(Phe), cytoplasmic + 28 tRNA(Pro), cytoplasmic + 26 tRNA(Ser), cytoplasmic + 20 tRNA(Thr), cytoplasmic + 29 tRNA(Asp), cytoplasmic + KLMA 30204 peptide + 23 s_1583 + 28 s_1591 in the cytoplasm. r_KLMA_30204_peptide_translation, no gene assigned.
- 221 ATP + 442 H2O + 221 GTP + 5 Val-tRNA(Val) + 6 Ile-tRNA(Ile) + 10 Leu-tRNA(Leu) + 2 Trp-tRNA(Trp) + 4 Met-tRNA(Met) + Cys-tRNA(Cys) + 2 His-tRNA(His) + 2 Tyr-tRNA(Tyr) + 4 Ala-tRNA(Ala) + 8 Asn-tRNA(Asn) + 3 Gln-tRNA(Gln) + 7 Gly-tRNA(Gly) + 9 Lys-tRNA(Lys) + 10 Phe-tRNA(Phe) + Pro-tRNA(Pro) + 11 Ser-tRNA(Ser) + 8 Thr-tRNA(Thr) + 8 Asp-tRNA(Asp) + 4 s_0428 + 5 s_0748 -> 442 H+ + 221 ADP + 442 phosphate + 221 GDP + 5 tRNA(Val), cytoplasmic + 6 tRNA(Ile), cytoplasmic + 10 tRNA(Leu), cytoplasmic + 2 tRNA(Trp), cytoplasmic + 4 tRNA(Met), cytoplasmic + tRNA(Cys), cytoplasmic + 2 tRNA(His), cytoplasmic + 2 tRNA(Tyr), cytoplasmic + 4 tRNA(Ala), cytoplasmic + 8 tRNA(Asn), cytoplasmic + 3 tRNA(Gln), cytoplasmic + 7 tRNA(Gly), cytoplasmic + 9 tRNA(Lys), cytoplasmic + 10 tRNA(Phe), cytoplasmic + tRNA(Pro), cytoplasmic + 11 tRNA(Ser), cytoplasmic + 8 tRNA(Thr), cytoplasmic + 8 tRNA(Asp), cytoplasmic + KLMA 30208 peptide + 4 s_1583 + 5 s_1591 in the cytoplasm. r_KLMA_30208_peptide_translation, no gene assigned.
- 797 ATP + 1594 H2O + 797 GTP + 31 Val-tRNA(Val) + 21 Ile-tRNA(Ile) + 38 Leu-tRNA(Leu) + Trp-tRNA(Trp) + 9 Met-tRNA(Met) + 3 Cys-tRNA(Cys) + 6 His-tRNA(His) + 14 Tyr-tRNA(Tyr) + 31 Ala-tRNA(Ala) + 18 Asn-tRNA(Asn) + 18 Gln-tRNA(Gln) + 27 Gly-tRNA(Gly) + 43 Lys-tRNA(Lys) + 16 Phe-tRNA(Phe) + 26 Pro-tRNA(Pro) + 20 Ser-tRNA(Ser) + 14 Thr-tRNA(Thr) + 22 Asp-tRNA(Asp) + 9 s_0428 + 31 s_0748 -> 1594 H+ + 797 ADP + 1594 phosphate + 797 GDP + 31 tRNA(Val), cytoplasmic + 21 tRNA(Ile), cytoplasmic + 38 tRNA(Leu), cytoplasmic + tRNA(Trp), cytoplasmic + 9 tRNA(Met), cytoplasmic + 3 tRNA(Cys), cytoplasmic + 6 tRNA(His), cytoplasmic + 14 tRNA(Tyr), cytoplasmic + 31 tRNA(Ala), cytoplasmic + 18 tRNA(Asn), cytoplasmic + 18 tRNA(Gln), cytoplasmic + 27 tRNA(Gly), cytoplasmic + 43 tRNA(Lys), cytoplasmic + 16 tRNA(Phe), cytoplasmic + 26 tRNA(Pro), cytoplasmic + 20 tRNA(Ser), cytoplasmic + 14 tRNA(Thr), cytoplasmic + 22 tRNA(Asp), cytoplasmic + KLMA 30211 peptide + 9 s_1583 + 31 s_1591 in the cytoplasm. r_KLMA_30211_peptide_translation, no gene assigned.
- 1081 ATP + 2162 H2O + 1081 GTP + 36 Val-tRNA(Val) + 29 Ile-tRNA(Ile) + 51 Leu-tRNA(Leu) + 16 Trp-tRNA(Trp) + 21 Met-tRNA(Met) + 2 Cys-tRNA(Cys) + 25 His-tRNA(His) + 19 Tyr-tRNA(Tyr) + 20 Ala-tRNA(Ala) + 23 Asn-tRNA(Asn) + 15 Gln-tRNA(Gln) + 18 Gly-tRNA(Gly) + 33 Lys-tRNA(Lys) + 36 Phe-tRNA(Phe) + 25 Pro-tRNA(Pro) + 41 Ser-tRNA(Ser) + 28 Thr-tRNA(Thr) + 43 Asp-tRNA(Asp) + 30 s_0428 + 29 s_0748 -> 2162 H+ + 1081 ADP + 2162 phosphate + 1081 GDP + 36 tRNA(Val), cytoplasmic + 29 tRNA(Ile), cytoplasmic + 51 tRNA(Leu), cytoplasmic + 16 tRNA(Trp), cytoplasmic + 21 tRNA(Met), cytoplasmic + 2 tRNA(Cys), cytoplasmic + 25 tRNA(His), cytoplasmic + 19 tRNA(Tyr), cytoplasmic + 20 tRNA(Ala), cytoplasmic + 23 tRNA(Asn), cytoplasmic + 15 tRNA(Gln), cytoplasmic + 18 tRNA(Gly), cytoplasmic + 33 tRNA(Lys), cytoplasmic + 36 tRNA(Phe), cytoplasmic + 25 tRNA(Pro), cytoplasmic + 41 tRNA(Ser), cytoplasmic + 28 tRNA(Thr), cytoplasmic + 43 tRNA(Asp), cytoplasmic + KLMA 30221 peptide + 30 s_1583 + 29 s_1591 in the cytoplasm. r_KLMA_30221_peptide_translation, no gene assigned.
- 877 ATP + 1754 H2O + 877 GTP + 25 Val-tRNA(Val) + 21 Ile-tRNA(Ile) + 43 Leu-tRNA(Leu) + 5 Trp-tRNA(Trp) + 11 Met-tRNA(Met) + 2 Cys-tRNA(Cys) + 11 His-tRNA(His) + 10 Tyr-tRNA(Tyr) + 22 Ala-tRNA(Ala) + 23 Asn-tRNA(Asn) + 26 Gln-tRNA(Gln) + 21 Gly-tRNA(Gly) + 35 Lys-tRNA(Lys) + 17 Phe-tRNA(Phe) + 25 Pro-tRNA(Pro) + 53 Ser-tRNA(Ser) + 26 Thr-tRNA(Thr) + 18 Asp-tRNA(Asp) + 23 s_0428 + 21 s_0748 -> 1754 H+ + 877 ADP + 1754 phosphate + 877 GDP + 25 tRNA(Val), cytoplasmic + 21 tRNA(Ile), cytoplasmic + 43 tRNA(Leu), cytoplasmic + 5 tRNA(Trp), cytoplasmic + 11 tRNA(Met), cytoplasmic + 2 tRNA(Cys), cytoplasmic + 11 tRNA(His), cytoplasmic + 10 tRNA(Tyr), cytoplasmic + 22 tRNA(Ala), cytoplasmic + 23 tRNA(Asn), cytoplasmic + 26 tRNA(Gln), cytoplasmic + 21 tRNA(Gly), cytoplasmic + 35 tRNA(Lys), cytoplasmic + 17 tRNA(Phe), cytoplasmic + 25 tRNA(Pro), cytoplasmic + 53 tRNA(Ser), cytoplasmic + 26 tRNA(Thr), cytoplasmic + 18 tRNA(Asp), cytoplasmic + KLMA 30224 peptide + 23 s_1583 + 21 s_1591 in the cytoplasm. r_KLMA_30224_peptide_translation, no gene assigned.
- 683 ATP + 1366 H2O + 683 GTP + 21 Val-tRNA(Val) + 23 Ile-tRNA(Ile) + 26 Leu-tRNA(Leu) + 3 Trp-tRNA(Trp) + 15 Met-tRNA(Met) + 5 Cys-tRNA(Cys) + 9 His-tRNA(His) + 9 Tyr-tRNA(Tyr) + 22 Ala-tRNA(Ala) + 14 Asn-tRNA(Asn) + 13 Gln-tRNA(Gln) + 20 Gly-tRNA(Gly) + 23 Lys-tRNA(Lys) + 21 Phe-tRNA(Phe) + 20 Pro-tRNA(Pro) + 22 Ser-tRNA(Ser) + 19 Thr-tRNA(Thr) + 15 Asp-tRNA(Asp) + 15 s_0428 + 26 s_0748 -> 1366 H+ + 683 ADP + 1366 phosphate + 683 GDP + 21 tRNA(Val), cytoplasmic + 23 tRNA(Ile), cytoplasmic + 26 tRNA(Leu), cytoplasmic + 3 tRNA(Trp), cytoplasmic + 15 tRNA(Met), cytoplasmic + 5 tRNA(Cys), cytoplasmic + 9 tRNA(His), cytoplasmic + 9 tRNA(Tyr), cytoplasmic + 22 tRNA(Ala), cytoplasmic + 14 tRNA(Asn), cytoplasmic + 13 tRNA(Gln), cytoplasmic + 20 tRNA(Gly), cytoplasmic + 23 tRNA(Lys), cytoplasmic + 21 tRNA(Phe), cytoplasmic + 20 tRNA(Pro), cytoplasmic + 22 tRNA(Ser), cytoplasmic + 19 tRNA(Thr), cytoplasmic + 15 tRNA(Asp), cytoplasmic + KLMA 30225 peptide + 15 s_1583 + 26 s_1591 in the cytoplasm. r_KLMA_30225_peptide_translation, no gene assigned.
- 3853 ATP + 7706 H2O + 3853 GTP + 104 Val-tRNA(Val) + 119 Ile-tRNA(Ile) + 207 Leu-tRNA(Leu) + 12 Trp-tRNA(Trp) + 41 Met-tRNA(Met) + 16 Cys-tRNA(Cys) + 53 His-tRNA(His) + 43 Tyr-tRNA(Tyr) + 93 Ala-tRNA(Ala) + 151 Asn-tRNA(Asn) + 73 Gln-tRNA(Gln) + 92 Gly-tRNA(Gly) + 129 Lys-tRNA(Lys) + 66 Phe-tRNA(Phe) + 80 Pro-tRNA(Pro) + 218 Ser-tRNA(Ser) + 132 Thr-tRNA(Thr) + 127 Asp-tRNA(Asp) + 78 s_0428 + 92 s_0748 -> 7706 H+ + 3853 ADP + 7706 phosphate + 3853 GDP + 104 tRNA(Val), cytoplasmic + 119 tRNA(Ile), cytoplasmic + 207 tRNA(Leu), cytoplasmic + 12 tRNA(Trp), cytoplasmic + 41 tRNA(Met), cytoplasmic + 16 tRNA(Cys), cytoplasmic + 53 tRNA(His), cytoplasmic + 43 tRNA(Tyr), cytoplasmic + 93 tRNA(Ala), cytoplasmic + 151 tRNA(Asn), cytoplasmic + 73 tRNA(Gln), cytoplasmic + 92 tRNA(Gly), cytoplasmic + 129 tRNA(Lys), cytoplasmic + 66 tRNA(Phe), cytoplasmic + 80 tRNA(Pro), cytoplasmic + 218 tRNA(Ser), cytoplasmic + 132 tRNA(Thr), cytoplasmic + 127 tRNA(Asp), cytoplasmic + KLMA 30227 peptide + 78 s_1583 + 92 s_1591 in the cytoplasm. r_KLMA_30227_peptide_translation, no gene assigned.
- 1493 ATP + 2986 H2O + 1493 GTP + 53 Val-tRNA(Val) + 40 Ile-tRNA(Ile) + 77 Leu-tRNA(Leu) + 24 Trp-tRNA(Trp) + 25 Met-tRNA(Met) + 11 Cys-tRNA(Cys) + 20 His-tRNA(His) + 36 Tyr-tRNA(Tyr) + 37 Ala-tRNA(Ala) + 37 Asn-tRNA(Asn) + 18 Gln-tRNA(Gln) + 51 Gly-tRNA(Gly) + 38 Lys-tRNA(Lys) + 49 Phe-tRNA(Phe) + 35 Pro-tRNA(Pro) + 55 Ser-tRNA(Ser) + 40 Thr-tRNA(Thr) + 39 Asp-tRNA(Asp) + 31 s_0428 + 30 s_0748 -> 2986 H+ + 1493 ADP + 2986 phosphate + 1493 GDP + 53 tRNA(Val), cytoplasmic + 40 tRNA(Ile), cytoplasmic + 77 tRNA(Leu), cytoplasmic + 24 tRNA(Trp), cytoplasmic + 25 tRNA(Met), cytoplasmic + 11 tRNA(Cys), cytoplasmic + 20 tRNA(His), cytoplasmic + 36 tRNA(Tyr), cytoplasmic + 37 tRNA(Ala), cytoplasmic + 37 tRNA(Asn), cytoplasmic + 18 tRNA(Gln), cytoplasmic + 51 tRNA(Gly), cytoplasmic + 38 tRNA(Lys), cytoplasmic + 49 tRNA(Phe), cytoplasmic + 35 tRNA(Pro), cytoplasmic + 55 tRNA(Ser), cytoplasmic + 40 tRNA(Thr), cytoplasmic + 39 tRNA(Asp), cytoplasmic + KLMA 30233 peptide + 31 s_1583 + 30 s_1591 in the cytoplasm. r_KLMA_30233_peptide_translation, no gene assigned.
- 861 ATP + 1722 H2O + 861 GTP + 38 Val-tRNA(Val) + 41 Ile-tRNA(Ile) + 54 Leu-tRNA(Leu) + 7 Trp-tRNA(Trp) + 12 Met-tRNA(Met) + 4 Cys-tRNA(Cys) + 10 His-tRNA(His) + 14 Tyr-tRNA(Tyr) + 27 Ala-tRNA(Ala) + 19 Asn-tRNA(Asn) + 12 Gln-tRNA(Gln) + 22 Gly-tRNA(Gly) + 11 Lys-tRNA(Lys) + 36 Phe-tRNA(Phe) + 10 Pro-tRNA(Pro) + 43 Ser-tRNA(Ser) + 27 Thr-tRNA(Thr) + 17 Asp-tRNA(Asp) + 12 s_0428 + 14 s_0748 -> 1722 H+ + 861 ADP + 1722 phosphate + 861 GDP + 38 tRNA(Val), cytoplasmic + 41 tRNA(Ile), cytoplasmic + 54 tRNA(Leu), cytoplasmic + 7 tRNA(Trp), cytoplasmic + 12 tRNA(Met), cytoplasmic + 4 tRNA(Cys), cytoplasmic + 10 tRNA(His), cytoplasmic + 14 tRNA(Tyr), cytoplasmic + 27 tRNA(Ala), cytoplasmic + 19 tRNA(Asn), cytoplasmic + 12 tRNA(Gln), cytoplasmic + 22 tRNA(Gly), cytoplasmic + 11 tRNA(Lys), cytoplasmic + 36 tRNA(Phe), cytoplasmic + 10 tRNA(Pro), cytoplasmic + 43 tRNA(Ser), cytoplasmic + 27 tRNA(Thr), cytoplasmic + 17 tRNA(Asp), cytoplasmic + KLMA 30234 peptide + 12 s_1583 + 14 s_1591 in the cytoplasm. r_KLMA_30234_peptide_translation, no gene assigned.
- 581 ATP + 1162 H2O + 581 GTP + 17 Val-tRNA(Val) + 16 Ile-tRNA(Ile) + 26 Leu-tRNA(Leu) + 4 Trp-tRNA(Trp) + 8 Met-tRNA(Met) + 5 Cys-tRNA(Cys) + 11 His-tRNA(His) + 10 Tyr-tRNA(Tyr) + 18 Ala-tRNA(Ala) + 20 Asn-tRNA(Asn) + 6 Gln-tRNA(Gln) + 20 Gly-tRNA(Gly) + 19 Lys-tRNA(Lys) + 9 Phe-tRNA(Phe) + 6 Pro-tRNA(Pro) + 15 Ser-tRNA(Ser) + 27 Thr-tRNA(Thr) + 17 Asp-tRNA(Asp) + 16 s_0428 + 20 s_0748 -> 1162 H+ + 581 ADP + 1162 phosphate + 581 GDP + 17 tRNA(Val), cytoplasmic + 16 tRNA(Ile), cytoplasmic + 26 tRNA(Leu), cytoplasmic + 4 tRNA(Trp), cytoplasmic + 8 tRNA(Met), cytoplasmic + 5 tRNA(Cys), cytoplasmic + 11 tRNA(His), cytoplasmic + 10 tRNA(Tyr), cytoplasmic + 18 tRNA(Ala), cytoplasmic + 20 tRNA(Asn), cytoplasmic + 6 tRNA(Gln), cytoplasmic + 20 tRNA(Gly), cytoplasmic + 19 tRNA(Lys), cytoplasmic + 9 tRNA(Phe), cytoplasmic + 6 tRNA(Pro), cytoplasmic + 15 tRNA(Ser), cytoplasmic + 27 tRNA(Thr), cytoplasmic + 17 tRNA(Asp), cytoplasmic + KLMA 30243 peptide + 16 s_1583 + 20 s_1591 in the cytoplasm. r_KLMA_30243_peptide_translation, no gene assigned.
- 1525 ATP + 3050 H2O + 1525 GTP + 62 Val-tRNA(Val) + 40 Ile-tRNA(Ile) + 69 Leu-tRNA(Leu) + 8 Trp-tRNA(Trp) + 20 Met-tRNA(Met) + 11 Cys-tRNA(Cys) + 17 His-tRNA(His) + 30 Tyr-tRNA(Tyr) + 47 Ala-tRNA(Ala) + 35 Asn-tRNA(Asn) + 20 Gln-tRNA(Gln) + 34 Gly-tRNA(Gly) + 56 Lys-tRNA(Lys) + 34 Phe-tRNA(Phe) + 45 Pro-tRNA(Pro) + 58 Ser-tRNA(Ser) + 44 Thr-tRNA(Thr) + 43 Asp-tRNA(Asp) + 43 s_0428 + 46 s_0748 -> 3050 H+ + 1525 ADP + 3050 phosphate + 1525 GDP + 62 tRNA(Val), cytoplasmic + 40 tRNA(Ile), cytoplasmic + 69 tRNA(Leu), cytoplasmic + 8 tRNA(Trp), cytoplasmic + 20 tRNA(Met), cytoplasmic + 11 tRNA(Cys), cytoplasmic + 17 tRNA(His), cytoplasmic + 30 tRNA(Tyr), cytoplasmic + 47 tRNA(Ala), cytoplasmic + 35 tRNA(Asn), cytoplasmic + 20 tRNA(Gln), cytoplasmic + 34 tRNA(Gly), cytoplasmic + 56 tRNA(Lys), cytoplasmic + 34 tRNA(Phe), cytoplasmic + 45 tRNA(Pro), cytoplasmic + 58 tRNA(Ser), cytoplasmic + 44 tRNA(Thr), cytoplasmic + 43 tRNA(Asp), cytoplasmic + KLMA 30247 peptide + 43 s_1583 + 46 s_1591 in the cytoplasm. r_KLMA_30247_peptide_translation, no gene assigned.
- 1233 ATP + 2466 H2O + 1233 GTP + 47 Val-tRNA(Val) + 39 Ile-tRNA(Ile) + 70 Leu-tRNA(Leu) + 3 Trp-tRNA(Trp) + 11 Met-tRNA(Met) + 6 Cys-tRNA(Cys) + 12 His-tRNA(His) + 13 Tyr-tRNA(Tyr) + 31 Ala-tRNA(Ala) + 26 Asn-tRNA(Asn) + 36 Gln-tRNA(Gln) + 46 Gly-tRNA(Gly) + 35 Lys-tRNA(Lys) + 21 Phe-tRNA(Phe) + 26 Pro-tRNA(Pro) + 54 Ser-tRNA(Ser) + 39 Thr-tRNA(Thr) + 30 Asp-tRNA(Asp) + 28 s_0428 + 43 s_0748 -> 2466 H+ + 1233 ADP + 2466 phosphate + 1233 GDP + 47 tRNA(Val), cytoplasmic + 39 tRNA(Ile), cytoplasmic + 70 tRNA(Leu), cytoplasmic + 3 tRNA(Trp), cytoplasmic + 11 tRNA(Met), cytoplasmic + 6 tRNA(Cys), cytoplasmic + 12 tRNA(His), cytoplasmic + 13 tRNA(Tyr), cytoplasmic + 31 tRNA(Ala), cytoplasmic + 26 tRNA(Asn), cytoplasmic + 36 tRNA(Gln), cytoplasmic + 46 tRNA(Gly), cytoplasmic + 35 tRNA(Lys), cytoplasmic + 21 tRNA(Phe), cytoplasmic + 26 tRNA(Pro), cytoplasmic + 54 tRNA(Ser), cytoplasmic + 39 tRNA(Thr), cytoplasmic + 30 tRNA(Asp), cytoplasmic + KLMA 30250 peptide + 28 s_1583 + 43 s_1591 in the cytoplasm. r_KLMA_30250_peptide_translation, no gene assigned.
- 1405 ATP + 2810 H2O + 1405 GTP + 39 Val-tRNA(Val) + 34 Ile-tRNA(Ile) + 46 Leu-tRNA(Leu) + 6 Trp-tRNA(Trp) + 15 Met-tRNA(Met) + Cys-tRNA(Cys) + 19 His-tRNA(His) + 5 Tyr-tRNA(Tyr) + 76 Ala-tRNA(Ala) + 35 Asn-tRNA(Asn) + 29 Gln-tRNA(Gln) + 52 Gly-tRNA(Gly) + 39 Lys-tRNA(Lys) + 13 Phe-tRNA(Phe) + 51 Pro-tRNA(Pro) + 68 Ser-tRNA(Ser) + 42 Thr-tRNA(Thr) + 65 Asp-tRNA(Asp) + 22 s_0428 + 45 s_0748 -> 2810 H+ + 1405 ADP + 2810 phosphate + 1405 GDP + 39 tRNA(Val), cytoplasmic + 34 tRNA(Ile), cytoplasmic + 46 tRNA(Leu), cytoplasmic + 6 tRNA(Trp), cytoplasmic + 15 tRNA(Met), cytoplasmic + tRNA(Cys), cytoplasmic + 19 tRNA(His), cytoplasmic + 5 tRNA(Tyr), cytoplasmic + 76 tRNA(Ala), cytoplasmic + 35 tRNA(Asn), cytoplasmic + 29 tRNA(Gln), cytoplasmic + 52 tRNA(Gly), cytoplasmic + 39 tRNA(Lys), cytoplasmic + 13 tRNA(Phe), cytoplasmic + 51 tRNA(Pro), cytoplasmic + 68 tRNA(Ser), cytoplasmic + 42 tRNA(Thr), cytoplasmic + 65 tRNA(Asp), cytoplasmic + KLMA 30254 peptide + 22 s_1583 + 45 s_1591 in the cytoplasm. r_KLMA_30254_peptide_translation, no gene assigned.